One subsystem of AGORA 1.03 Clostridium clariflavum DSM 19732, a genome-scale metabolic model of Clostridium clariflavum DSM 19732: 21 reactions and 16 genes.

reaction | equation | compartment | EC | gene rule | PMID
Adenosylhomocysteinase | S-Adenosyl-L-homocysteine + Water <=> Adenosine + L-homocysteine | cytosol | - | g.27460.CDS.3520 | -
O-Acetyl-L-homoserine acetate-lyase | O-Acetyl-L-homoserine + Reduced thioredoxin + thiosulfate(2-) <=> acetate + proton + L-homocysteine + Sulfite + Oxidized thioredoxin | cytosol | - | 720554.3.peg.2314 | -
cysteine synthase (Thiosulfate) | O-Acetyl-L-serine + Reduced thioredoxin + thiosulfate(2-) <=> acetate + L-cysteine + proton + Sulfite + Oxidized thioredoxin | cytosol | - | 720554.3.peg.2313 or 720554.3.peg.2420 | -
O-Acetyl-L-homoserine succinate-lyase (adding cysteine) | O-Acetyl-L-homoserine + L-cysteine => acetate + L-cystathionine + proton | cytosol | 2.5.1.48 | 720554.3.peg.3588 | -
Cystathionine G-Lyase | L-cystathionine + Water => 2-Oxobutanoate + L-cysteine + Ammonium | cytosol | 4.4.1.1 | - | -
O-succinylhomoserine lyase (elimination), reversible | Water + O-Succinyl-L-homoserine <=> 2-Oxobutanoate + proton + Ammonium + Succinate | cytosol | 2.5.1.48, 4.2.99.9, 4.3.1 | g.27460.CDS.3642 | -
O-succinylhomoserine lyase reversible | L-cysteine + O-Succinyl-L-homoserine <=> L-cystathionine + proton + Succinate | cytosol | - | 720554.3.peg.3588 | -
Cystathionine Beta-Synthase | L-homocysteine + L-serine => L-cystathionine + Water | cytosol | 4.2.1.22 | - | -
Methionine Synthase | 5-Methyltetrahydrofolate + L-homocysteine => proton + L-methionine + 5,6,7,8-Tetrahydrofolate | cytosol | 2.1.1.13 | 720554.3.peg.2100 | -
Methionine Adenosyltransferase | ATP + Water + L-methionine => S-Adenosyl-L-methionine + hydrogenphosphate + Diphosphate | cytosol | 2.5.1.6 | g.27460.CDS.886 | -
5 methyltetrahydropteroyltriglutamate homocysteine S methyltransferase | 5 Methyltetrahydropteroyltri L glutamate + L-homocysteine => L-methionine + Tetrahydropteroyltri L glutamate | cytosol | - | 720554.3.peg.2101 | -
homoserine O-trans-acetylase | Acetyl-CoA + L-homoserine <=> O-Acetyl-L-homoserine + Coenzyme A | cytosol | 2.3.1.31 | g.27460.CDS.1586 | -
O-acetylhomoserine (thiol)-lyase | O-Acetyl-L-homoserine + Hydrogen sulfide => acetate + proton + L-homocysteine | cytosol | 2.5.1.49 | 720554.3.peg.2314 | -
homoserine O-succinyltransferase | L-homoserine + Succinyl-CoA => Coenzyme A + O-Succinyl-L-homoserine | cytosol | 2.3.1.46 | 720554.3.peg.2318 | -
O-succinylhomoserine lyase (H2S), irreversible | Hydrogen sulfide + O-Succinyl-L-homoserine => proton + L-homocysteine + Succinate | cytosol | 2.5.1.-, 2.5.1.48 | 720554.3.peg.3588 | -
3-Mercaptolactate:NAD+ Oxidoreductase | 3-Mercaptolactate + Nicotinamide adenine dinucleotide <=> proton + 3-mercaptopyruvate + Nicotinamide adenine dinucleotide - reduced | cytosol | - | g.27460.CDS.1238 or g.27460.CDS.3699 | -
3-Mercaptopyruvate Sulfurtransferase | hydrogen cyanide + 3-mercaptopyruvate => proton + pyruvate + thiocyanate | cytosol | 2.8.1.2 | g.27460.CDS.399 | -
RE3009C | Phosphoadenosine phosphosulfate + Reduced thioredoxin => 2 proton + adenosine 3,5-bismonophosphate(4-) + Sulfite + Oxidized thioredoxin | cytosol | - | g.27460.CDS.3025 and g.27460.CDS.3025 | -
S-ribosylhomocysteine cleavage enzyme | S-Ribosyl-L-homocysteine => 4,5-dihydroxy-2,3-pentanedione + L-homocysteine | cytosol | 4.4.1.21 | - | -
Serine acetyltransferase (EC 2.3.1.30) | Acetyl-CoA + L-serine => O-Acetyl-L-serine + Coenzyme A | cytosol | - | 720554.3.peg.4160 | -
cysteine synthase | O-Acetyl-L-serine + Hydrogen sulfide => acetate + L-cysteine + proton | cytosol | 2.5.1.47, 2.5.1.65 | 720554.3.peg.2313 or 720554.3.peg.2420 | -

Genes: g.27460.CDS.3520, 720554.3.peg.2314, 720554.3.peg.2313, 720554.3.peg.2420, g.27460.CDS.1586, 720554.3.peg.2318, g.27460.CDS.1238, g.27460.CDS.3699, g.27460.CDS.399, g.27460.CDS.886, 720554.3.peg.3588, 720554.3.peg.2100, 720554.3.peg.2101, g.27460.CDS.3025, 720554.3.peg.4160, g.27460.CDS.3642

Subsystem: Methionine and cysteine metabolism